A KEGG organism pathway
Organism: Nocardioides sp. TF02-7 (Prokaryotes > Bacteria > Actinomycetota > Nocardioides)
Derived from the reference map by orthology, which does not show that the pathway is active here.
Only part of this genome's gene assignments is listed here.

Reactions:
* Succinate + Quinone => Fumarate + Hydroquinone. Quinone + Succinate <=> Hydroquinone + Fumarate (R02164, EC 1.3.5.1). Catalysed by succinate dehydrogenase flavoprotein subunit: MF408_03370.
* Ubiquinone + NADH + H+ => Ubiquinol + NAD+. Ubiquinone + NADH + H+ + 4 H+ <=> Ubiquinol + NAD+ + 4 H+ (R11945, EC 7.1.1.2). Catalysed by NADH-quinone oxidoreductase subunit F: nuoF (MF408_06735); NADH-quinone oxidoreductase subunit I: nuoI (MF408_06720); NADH-quinone oxidoreductase subunit K: nuoK (MF408_06710); NADH-quinone oxidoreductase subunit L: nuoL (MF408_06705).

Other genes on the map:
* MF408_03750: cytochrome d ubiquinol oxidase subunit II [K00426; EC 7.1.1.7]
* atpB (MF408_18525): F-type H+-transporting ATPase subunit a [K02108]
* atpE (MF408_18530): F-type H+-transporting ATPase subunit c [K02110]
* atpA (MF408_18545): F-type H+/Na+-transporting ATPase subunit alpha [K02111; EC 7.1.2.2, 7.2.2.1]
* atpD (MF408_18555): F-type H+/Na+-transporting ATPase subunit beta [K02112; EC 7.1.2.2, 7.2.2.1]
* MF408_21495: COX15/CtaA family protein [K02259; EC 1.17.99.9]
* ctaD (MF408_18985): cytochrome c oxidase subunit I [K02274; EC 7.1.1.9]
* coxB (MF408_18980): cytochrome c oxidase subunit II [K02275; EC 7.1.1.9]

The pathway described above: Oxidative phosphorylation - Nocardioides sp. TF02-7
KEGG pathway nof00190
Class: Metabolism > Energy metabolism

Modules complete in this genome:
* Cytochrome c oxidase, prokaryotes (M00155)
* F-type ATPase, prokaryotes and chloroplasts (M00157)
